One subsystem of GCF_001425485 (apachecolab/GEM-Generation-Pipeline), a genome-scale metabolic model of an organism or community that the file does not name: 6 reactions and 1 gene.
The model file names no subsystems; reactions are grouped by the subsystem or pathway that their identifiers have in BiGG, VMH, KEGG or MetaCyc, so a group may be only a fragment of its pathway.

1. NADH hydratase
   H2O + NADH → (R)-NADHX  (cytosol)
   Genes: none (spontaneous)

2. NADHX epimerase
   Adenosine 5'-(3-{5-[(2S)-5-carbamoyl-2-hydroxy-3,4-dihydropyridin-1-yl]-5-deoxy-?-D-ribofuranosyl} dihydrogen diphosphate) ⇌ (R)-NADHX  (cytosol)
   Genes: WP_082537037.1

3. NADHX dehydratase
   ADP + Adenosine 5'-(3-{5-[(2S)-5-carbamoyl-2-hydroxy-3,4-dihydropyridin-1-yl]-5-deoxy-?-D-ribofuranosyl} dihydrogen diphosphate) → AMP + H+ + NADH + Phosphate  (cytosol)
   Genes: WP_082537037.1

4. NADPH hydratase
   H2O + NADPH → (R)-NADPHX  (cytosol)
   Genes: none (spontaneous)

5. NADPHX epimerase
   (R)-NADPHX ⇌ (S)-NADPHX  (cytosol)
   Genes: WP_082537037.1

6. NADPHX dehydratase
   ADP + (S)-NADPHX → AMP + H+ + NADPH + Phosphate  (cytosol)
   Genes: WP_082537037.1

Subsystem: Metabolite Repair